AGORA2 Clostridium botulinum A str ATCC 19397: Tyrosine metabolism
Organism: Clostridium botulinum A str ATCC 19397
14 reactions and 28 genes.

1. 2-iminoacetate synthase (2IMZS)
   S-Adenosyl-L-methionine + NADPH + L-tyrosine <-> 5-Deoxyadenosine + H+ + Iminoglycine + L-methionine + NADP+ + p-Cresol  (cytosol)
   Genes: 441770.6.3515.peg

2. 3, 4-Dihydroxyphenylethyleneglycol:NAD+ Oxidoreductase (34DHOXPEGOX), EC 1.1.1.1
   3,4-Dihydroxymandelaldehyde + H+ + NADH <-> 3,4-Dihydroxyphenylethyleneglycol + NAD+  (cytosol)
   Genes: g.1488.peg.1665 or g.1488.peg.2009

3. 5 carboxy 2 oxohept 3 enedioate decarboxylation (5C2O3EDDC), EC 4.1.1.68
   5-Carboxy-2-oxohept-3-enedioate + H+ -> 2-Hydroxyhepta-2-4-dienedioate + CO2  (cytosol)
   Genes: g.1488.peg.1762

4. Catechol O-Methyltransferase (RE2124C), EC 2.1.1.6
   S-Adenosyl-L-methionine + Tyramine -> N-methyltyraminium + S-Adenosyl-L-homocysteine + H+  (cytosol)
   Genes: g.1488.peg.3573

5. L tyrosine phenol lyase deaminating pyruvate forming (TYRL), EC 4.1.99.19
   H2O + L-tyrosine -> Ammonium + Phenol + Pyruvate  (cytosol)

6. Tyrosine Transaminase (TYRTA), EC 2.6.1.1, 2.6.1.5, 2.6.1.57, 2.6.1.9
   2-Oxoglutarate + L-tyrosine <-> 3-(4-hydroxyphenyl)pyruvate + L-glutamate  (cytosol)
   Genes: 441770.6.1047_21.peg or 441770.6.1519_20.peg or 441770.6.1882_21.peg or 441770.6.1900_21.peg or 441770.6.2045_21.peg or 441770.6.2184_21.peg or 441770.6.236_21.peg or 441770.6.3008_21.peg or 441770.6.988_21_16.peg or 441770.6.988_21_16.peg

7. 4-Hydroxyphenylpyruvate oxidoreductase (HPPR)
   3-(4-hydroxyphenyl)pyruvate + H+ + NADH <-> NAD+ + (R)-3-(4-Hydroxyphenyl)lactate  (cytosol)
   Genes: 441770.6.3216.peg

8. 4-Hydroxyphenyllactyl-CoA synthetase (HPLCOAS)
   ATP + CoA + (R)-3-(4-Hydroxyphenyl)lactate <-> ADP + phosphate + (R)-3-(4-Hydroxyphenyl)lactyl-CoA  (cytosol)
   Genes: 441770.6.3225.peg

9. 4-Hydroxyphenyllactyl-CoA dehydratase (HPLCOAD)
   (R)-3-(4-Hydroxyphenyl)lactyl-CoA <-> H2O + (R)-3-(4-Hydroxyphenyl)acrylyl-CoA  (cytosol)
   Genes: 441770.6.3221.peg or 441770.6.3222.peg

10. 4-Hydroxyphenylacrylyl-CoA oxidoreductase, electron bifurcating (HPPCOADH)
   Oxidized ferredoxin + 2 H+ + 2 NADH + (R)-3-(4-Hydroxyphenyl)acrylyl-CoA <-> Reduced ferredoxin + 2 NAD+ + (R)-3-(4-Hydroxyphenyl)propionyl-CoA  (cytosol)
   Genes: 441770.6.3218.peg or 441770.6.3219.peg or 441770.6.3220.peg

11. indolepyruvate ferredoxin oxidoreductase (hydroxyphenylpyvurate) (IOR3), EC 1.2.7.8
   3-(4-hydroxyphenyl)pyruvate + CoA + Oxidized ferredoxin + H+ <-> CO2 + Reduced ferredoxin + 4-Hydroxyphenylacetyl-CoA  (cytosol)
   Genes: 441770.6.3353.peg or 441770.6.3354.peg or 441770.6.3355.peg or 441770.6.3356.peg

12. phenylacetate-CoA ligase (hydroxyphenylacetate) (PACCOAL2r), EC 6.2.1.-
   4-hydroxyphenylacetate + ATP + CoA <-> AMP + 4-Hydroxyphenylacetyl-CoA + Diphosphate  (cytosol)

13. Phopphate hydroxyphehylacetyl transferase (PHPHAC)
   4-Hydroxyphenylacetyl-CoA + phosphate <-> Hydroxyphehylacetyl phosphate + CoA  (cytosol)
   Genes: 441770.6.3359.peg

14. Hydroxyphenylacetate kinase, reversible (HPHACK)
   Hydroxyphehylacetyl phosphate + ADP <-> 4-hydroxyphenylacetate + ATP  (cytosol)
   Genes: 441770.6.3358.peg or 441770.6.3360.peg